# Styrene degradation - Microbacterium sp. SGAir0570
KEGG pathway mics00643
Organism: Microbacterium sp. SGAir0570 (Prokaryotes > Bacteria > Actinomycetota > Microbacterium)
Derived from the reference map by orthology, which does not show that the pathway is active here.
Class: Metabolism > Xenobiotics biodegradation and metabolism

Reactions:
Acrylamide => Acrylic acid. Acrylic acid + Ammonia <=> Acrylamide + H2O (R05551, EC 3.5.1.4). Catalysed by amidase: C1N74_00840, C1N74_01620.
3-Vinylcatechol => 2-Hydroxy-6-oxoocta-2,4,7-trienoate. 3-Vinylcatechol + Oxygen <=> 2-Hydroxy-6-oxoocta-2,4,7-trienoate (R05404, EC 1.13.11.2). Catalysed by catechol 2,3-dioxygenase: C1N74_00940.
2-Phenylacetamide => Phenylacetic acid. 2-Phenylacetamide + H2O <=> Phenylacetic acid + Ammonia (R02540, EC 3.5.1.4). Catalysed by amidase: C1N74_00840, C1N74_01620.
